# Cardiolipin Biosynthesis CL(16:1(9Z)/18:1(9Z)/20:4(8Z,11Z,14Z,17Z)/20:4(8Z,11Z,14Z,17Z)) (SMP0084150, PW085168)

Organism: Caenorhabditis elegans
Category: Metabolite Pathway / Metabolic

## Summary
Cardiolipin (CL) is an important component of the inner mitochondrial membrane where it constitutes about 20% of the total lipid composition. It is essential for the optimal function of numerous enzymes that are involved in mitochondrial energy metabolism (Wikipedia). Cardiolipin biosynthesis occurs mainly in the mitochondria, but there also exists an alternative synthesis route for CDP-diacylglycerol that takes place in the endoplasmic reticulum. This second route may supplement this pathway. All membrane-localized enzymes are coloured dark green in the image. First, dihydroxyacetone phosphate (or glycerone phosphate) from glycolysis is used by the cytosolic enzyme glycerol-3-phosphate dehydrogenase [NAD(+)] to synthesize sn-glycerol 3-phosphate. Second, the mitochondrial outer membrane enzyme glycerol-3-phosphate acyltransferase esterifies an acyl-group to the sn-1 position of sn-glycerol 3-phosphate to form 1-acyl-sn-glycerol 3-phosphate (lysophosphatidic acid or LPA). Third, the enzyme 1-acyl-sn-glycerol-3-phosphate acyltransferase converts LPA into phosphatidic acid (PA or 1,2-diacyl-sn-glycerol 3-phosphate) by esterifying an acyl-group to the sn-2 position of the glycerol backbone. PA is then transferred to the inner mitochondrial membrane to continue cardiolipin synthesis. Fourth, magnesium-dependent phosphatidate cytidylyltransferase catalyzes the conversion of PA into CDP-diacylglycerol. Fifth, CDP-diacylglycerol--glycerol-3-phosphate 3-phosphatidyltransferase synthesizes phosphatidylglycerophosphate (PGP). Sixth, phosphatidylglycerophosphatase and protein-tyrosine phosphatase dephosphorylates PGP to form phosphatidylglycerol (PG). Last, cardiolipin synthase catalyzes the synthesis of cardiolipin by transferring a phosphatidyl group from a second CDP-diacylglycerol to PG.

## Proteins
Probable glycerol-3-phosphate dehydrogenase 2 (gpdh-2, P34517); Probable cardiolipin synthase (CMP-forming) (crls-1, O01916); Uncharacterized protein (F13D11.3, Q19388); CDP-diacylglycerol--glycerol-3-phosphate 3-phosphatidyltransferase (pgs-1, Q9BL79); Phosphatidate cytidylyltransferase (cdgs-1, P53439); Putative 1-acyl-sn-glycerol-3-phosphate acyltransferase acl-1 (acl-1, Q93841); Probable glycerol-3-phosphate acyltransferase, mitochondrial (acl-6, Q22949)

## Metabolites
CDP-DG(16:1(9Z)/18:1(9Z)); CDP-DG(20:4(8Z,11Z,14Z,17Z)/20:4(8Z,11Z,14Z,17Z)); CL(16:1(9Z)/18:1(9Z)/20:4(8Z,11Z,14Z,17Z)/20:4(8Z,11Z,14Z,17Z)); Coenzyme A; Cytidine monophosphate; Cytidine triphosphate; Dihydroxyacetone phosphate; Glycerol 3-phosphate; Hydrogen Ion; LPA(16:1(9Z)/0:0); NAD; NADH; Oleoyl-CoA; PA(16:1(9Z)/18:1(9Z)); PG(16:1(9Z)/18:1(9Z)); PGP(16:1(9Z)/18:1(9Z)); Palmitoleyl-CoA; Phosphate; Pyrophosphate; Water

## Reactions and transport
1. NADH + Dihydroxyacetone phosphate + Hydrogen Ion => NAD + Glycerol 3-phosphate; catalysed by Glycerol-3-phosphate dehydrogenase [NAD(+)], cytoplasmic (gpdh-2)
2. Palmitoleyl-CoA + Glycerol 3-phosphate => Coenzyme A + LPA(16:1(9Z)/0:0); catalysed by Probable glycerol-3-phosphate acyltransferase, mitochondrial (acl-6)
3. LPA(16:1(9Z)/0:0) + Oleoyl-CoA => Coenzyme A + PA(16:1(9Z)/18:1(9Z)); catalysed by Putative 1-acyl-sn-glycerol-3-phosphate acyltransferase acl-1 (acl-1)
4. Transport: PA(16:1(9Z)/18:1(9Z)) [Mitochondrial Outer Membrane] => PA(16:1(9Z)/18:1(9Z)) [Mitochondrial Inner Membrane]
5. PA(16:1(9Z)/18:1(9Z)) + Cytidine triphosphate => Pyrophosphate + CDP-DG(16:1(9Z)/18:1(9Z)); catalysed by Phosphatidate cytidylyltransferase (cdgs-1); EC 2.7.7.41
6. Glycerol 3-phosphate + CDP-DG(16:1(9Z)/18:1(9Z)) => Cytidine monophosphate + PGP(16:1(9Z)/18:1(9Z)); catalysed by CDP-diacylglycerol--glycerol-3-phosphate 3-phosphatidyltransferase (pgs-1); EC 2.7.8.5
7. Water + PGP(16:1(9Z)/18:1(9Z)) => PG(16:1(9Z)/18:1(9Z)) + Phosphate; catalysed by Uncharacterized protein (F13D11.3)
8. PG(16:1(9Z)/18:1(9Z)) + CDP-DG(20:4(8Z,11Z,14Z,17Z)/20:4(8Z,11Z,14Z,17Z)) => Cytidine monophosphate + CL(16:1(9Z)/18:1(9Z)/20:4(8Z,11Z,14Z,17Z)/20:4(8Z,11Z,14Z,17Z)); catalysed by Probable cardiolipin synthase (CMP-forming) (crls-1)

## Linked pathways
Glycolysis via Dihydroxyacetone phosphate

## References
PMID 22409430, PMID 28978773, PMID 26121959, PMID 7906398, PMID 9851916, PMID 24449268